Nucleotide metabolism - Aeromicrobium duanguangcaii
KEGG pathway adb01232
Organism: Aeromicrobium duanguangcaii (Prokaryotes > Bacteria > Actinomycetota > Aeromicrobium)
Projected from a reference pathway through KEGG orthologs, so not all of it need apply to this organism.
Only part of this genome's gene assignments is listed here.
Class: Pathway map

[Adenine ribonucleotide biosynthesis, IMP => ADP,ATP (module M00049, complete in this genome)]
(1) IMP => N6-(1,2-Dicarboxyethyl)-AMP. Reaction R01135.
(2) N6-(1,2-Dicarboxyethyl)-AMP => AMP. N6-(1,2-Dicarboxyethyl)-AMP <=> Fumarate + AMP (R01083, EC 4.3.2.2). Catalysed by adenylosuccinate lyase: purB (NP095_01195).
(3) AMP <=> ADP. ATP + AMP <=> 2 ADP (R00127, EC 2.7.4.3). Catalysed by adenylate kinase: NP095_02420.
(4) ADP <=> ATP. ATP + NDP <=> ADP + Nucleoside triphosphate (R00331, EC 2.7.4.6). Catalysed by nucleoside-diphosphate kinase: ndk (NP095_03635).

[Guanine ribonucleotide biosynthesis, IMP => GDP,GTP (module M00050, partly present)]
(1) IMP => Xanthosine 5'-phosphate. Reaction R01130.
(2) Xanthosine 5'-phosphate => GMP. ATP + Xanthosine 5'-phosphate + Ammonia <=> AMP + Diphosphate + GMP (R01230, EC 6.3.5.2). Catalysed by GMP synthase (glutamine-hydrolysing): guaA (NP095_12910). Alternatively: ATP + Xanthosine 5'-phosphate + L-Glutamine + H2O <=> AMP + Diphosphate + GMP + L-Glutamate (R01231, EC 6.3.5.2). Catalysed by GMP synthase (glutamine-hydrolysing): guaA.
(3) GMP <=> GDP. ATP + GMP <=> ADP + GDP (R00332, EC 2.7.4.8). Catalysed by guanylate kinase: gmk (NP095_07325).
(4) GDP <=> GTP. ATP + GDP <=> ADP + GTP (R00330, EC 2.7.4.6). Catalysed by nucleoside-diphosphate kinase: ndk.

[Deoxyribonucleotide biosynthesis, ADP/GDP/CDP/UDP => dATP/dGTP/dCTP/dUTP (module M00053, partly present)]
(1) ADP => dADP. Reaction R02017.
(2) dADP <=> dATP. ATP + dADP <=> ADP + dATP (R01137, EC 2.7.4.6). Catalysed by nucleoside-diphosphate kinase: ndk.
(3) New starting compound: GDP => dGDP. Reaction R02019.
(4) dGDP <=> dGTP. ATP + dGDP <=> ADP + dGTP (R01857, EC 2.7.4.6). Catalysed by nucleoside-diphosphate kinase: ndk.
(5) New starting compound: CDP => dCDP. Reaction R02024.
(6) dCDP <=> dCTP. ATP + dCDP <=> ADP + dCTP (R02326, EC 2.7.4.6). Catalysed by nucleoside-diphosphate kinase: ndk.
(7) New starting compound: UDP <=> dUDP. Reaction R02018.
(8) dUDP <=> dUTP. ATP + dUDP <=> ADP + dUTP (R02331, EC 2.7.4.6). Catalysed by nucleoside-diphosphate kinase: ndk.

[Pyrimidine deoxyribonucleotide biosynthesis, UDP => dTTP (module M00938, partly present)]
(1) UDP <=> dUDP. Reaction R02018.
(2) dUDP <=> dUTP. Reaction R02331 (ndk), as in step 8 of module M00053.
(3) dUTP => dUMP. dUTP + H2O <=> dUMP + Diphosphate (R02100, EC 3.6.1.23). Catalysed by dUTP diphosphatase: dut (NP095_09015).
(4) dUMP => dTMP. Reaction R02101 or R06613.
(5) dTMP => dTDP. ATP + dTMP <=> ADP + dTDP (R02094, EC 2.7.4.9). Catalysed by dTMP kinase: tmk (NP095_01055).
(6) dTDP <=> dTTP. ATP + dTDP <=> ADP + dTTP (R02093, EC 2.7.4.6). Catalysed by nucleoside-diphosphate kinase: ndk.

[Pyrimidine ribonucleotide biosynthesis, UMP => UDP/UTP,CDP/CTP (module M00052, partly present)]
(1) UMP <=> UDP. ATP + UMP <=> ADP + UDP (R00158, EC 2.7.4.22). Catalysed by uridylate kinase: pyrH (NP095_09795).
(2) UDP <=> UTP. ATP + UDP <=> ADP + UTP (R00156, EC 2.7.4.6). Catalysed by nucleoside-diphosphate kinase: ndk.
(3) UTP => CTP. Reaction R00571 or R00573.
(4) CTP <=> CDP. ATP + CDP <=> ADP + CTP (R00570, EC 2.7.4.6). Catalysed by nucleoside-diphosphate kinase: ndk.

[Further reactions]
  Inosine <=> Hypoxanthine. Inosine + Orthophosphate <=> Hypoxanthine + alpha-D-Ribose 1-phosphate (R01863, EC 2.4.2.1). Catalysed by purine-nucleoside phosphorylase: NP095_12595.
  Guanosine <=> Guanine. Guanosine + Orthophosphate <=> Guanine + alpha-D-Ribose 1-phosphate (R02147, EC 2.4.2.1). Catalysed by purine-nucleoside phosphorylase: NP095_12595.
  Adenine => Hypoxanthine. Adenine + H2O <=> Hypoxanthine + Ammonia (R01244, EC 3.5.4.2). Catalysed by adenine deaminase: NP095_14650.
  Hypoxanthine => IMP. IMP + Diphosphate <=> Hypoxanthine + 5-Phospho-alpha-D-ribose 1-diphosphate (R01132, EC 2.4.2.8). Catalysed by hypoxanthine phosphoribosyltransferase: hpt (NP095_13470).
  Deoxyguanosine <=> Guanine. Deoxyguanosine + Orthophosphate <=> Guanine + 2-Deoxy-D-ribose 1-phosphate (R01969, EC 2.4.2.1). Catalysed by purine-nucleoside phosphorylase: NP095_12595.
  Guanine => GMP. GMP + Diphosphate <=> Guanine + 5-Phospho-alpha-D-ribose 1-diphosphate (R01229, EC 2.4.2.8). Catalysed by hypoxanthine phosphoribosyltransferase: hpt.
  dGMP <=> dGDP. ATP + dGMP <=> ADP + dGDP (R02090, EC 2.7.4.8). Catalysed by guanylate kinase: gmk.
  Uracil => UMP. UMP + Diphosphate <=> Uracil + 5-Phospho-alpha-D-ribose 1-diphosphate (R00966, EC 2.4.2.9). Catalysed by uracil phosphoribosyltransferase: upp (NP095_00770); pyrimidine operon attenuation protein / uracil phosphoribosyltransferase: pyrR (NP095_07265).
  CMP <=> CDP. ATP + CMP <=> ADP + CDP (R00512, EC 2.7.4.25). Catalysed by CMP/dCMP kinase: cmk (NP095_09935).
  dUMP => dUDP. ATP + dUMP <=> ADP + dUDP (R02098, EC 2.7.4.9). Catalysed by dTMP kinase: tmk.
  dCMP <=> dCDP. ATP + dCMP <=> ADP + dCDP (R01665, EC 2.7.4.25). Catalysed by CMP/dCMP kinase: cmk.
  dCTP => dUTP. dCTP + H2O <=> dUTP + Ammonia (R02325, EC 3.5.4.13). Catalysed by dCTP deaminase: dcd (NP095_14135).
  Thymidine <=> Thymine. Thymidine + Orthophosphate <=> Thymine + 2-Deoxy-D-ribose 1-phosphate (R01570, EC 2.4.2.4). Catalysed by thymidine phosphorylase: NP095_12645.
  Adenosine <=> AMP. ATP + Adenosine <=> ADP + AMP (R00185, EC 2.7.1.20). Catalysed by adenosine kinase: NP095_05805.
  Adenosine <=> Adenine. Adenosine + Orthophosphate <=> Adenine + alpha-D-Ribose 1-phosphate (R01561, EC 2.4.2.1). Catalysed by purine-nucleoside phosphorylase: NP095_12595.
  Xanthine => Xanthosine 5'-phosphate. Xanthosine 5'-phosphate + Diphosphate <=> Xanthine + 5-Phospho-alpha-D-ribose 1-diphosphate (R02142, EC 2.4.2.8). Catalysed by hypoxanthine phosphoribosyltransferase: hpt.
  Xanthosine <=> Xanthine. Xanthosine + Orthophosphate <=> Xanthine + alpha-D-Ribose 1-phosphate (R02297, EC 2.4.2.1). Catalysed by purine-nucleoside phosphorylase: NP095_12595.
  XTP => Xanthosine 5'-phosphate. XTP + H2O <=> Xanthosine 5'-phosphate + Diphosphate (R02720, EC 3.6.1.66). Catalysed by XTP/dITP diphosphohydrolase: rdgB (NP095_11855).
  dIDP <=> dITP. ATP + dIDP <=> ADP + dITP (R03530, EC 2.7.4.6). Catalysed by nucleoside-diphosphate kinase: ndk.
  dITP => 2'-Deoxyinosine 5'-phosphate. dITP + H2O <=> 2'-Deoxyinosine 5'-phosphate + Diphosphate (R03531, EC 3.6.1.66). Catalysed by XTP/dITP diphosphohydrolase: rdgB.
  Deoxyinosine <=> Hypoxanthine. Deoxyinosine + Orthophosphate <=> Hypoxanthine + 2-Deoxy-D-ribose 1-phosphate (R02748, EC 2.4.2.1). Catalysed by purine-nucleoside phosphorylase: NP095_12595.
  IDP <=> ITP. ATP + IDP <=> ADP + ITP (R00722, EC 2.7.4.6). Catalysed by nucleoside-diphosphate kinase: ndk.
  dAMP <=> dADP. ATP + dAMP <=> ADP + dADP (R01547, EC 2.7.4.3). Catalysed by adenylate kinase: NP095_02420.
  Deoxyadenosine <=> Adenine. Deoxyadenosine + Orthophosphate <=> Adenine + 2-Deoxy-D-ribose 1-phosphate (R02557, EC 2.4.2.1). Catalysed by purine-nucleoside phosphorylase: NP095_12595.

[Modules complete in this genome]
  Adenine ribonucleotide biosynthesis, IMP => ADP,ATP (M00049)
